Cardiolipin Biosynthesis CL(i-13:0/i-15:0/i-20:0/i-24:0) (SMP0058132, PW059057)

Organism: Homo sapiens
Category: Metabolite Pathway / Disease

Description
Cardiolipin (CL) is an important component of the inner mitochondrial membrane where it constitutes about 20% of the total lipid composition. It is essential for the optimal function of numerous enzymes that are involved in mitochondrial energy metabolism. (Wikipedia) Cardiolipin biosynthesis occurs mainly in the mitochondria, but there also exists an alternative synthesis route for CDP-diacylglycerol that takes place in the endoplasmic reticulum. This second route may supplement this pathway. All membrane-localized enzymes are coloured dark green in the image. First, dihydroxyacetone phosphate (or glycerone phosphate) from glycolysis is used by the cytosolic enzyme glycerol-3-phosphate dehydrogenase [NAD(+)] to synthesize sn-glycerol 3-phosphate. Second, the mitochondrial outer membrane enzyme glycerol-3-phosphate acyltransferase esterifies an acyl-group to the sn-1 position of sn-glycerol 3-phosphate to form 1-acyl-sn-glycerol 3-phosphate (lysophosphatidic acid or LPA). Third, the enzyme 1-acyl-sn-glycerol-3-phosphate acyltransferase converts LPA into phosphatidic acid (PA or 1,2-diacyl-sn-glycerol 3-phosphate) by esterifying an acyl-group to the sn-2 position of the glycerol backbone. PA is then transferred to the inner mitochondrial membrane to continue cardiolipin synthesis. Fourth, magnesium-dependent phosphatidate cytidylyltransferase catalyzes the conversion of PA into CDP-diacylglycerol. Fifth, CDP-diacylglycerol--glycerol-3-phosphate 3-phosphatidyltransferase synthesizes phosphatidylglycerophosphate (PGP). Sixth, phosphatidylglycerophosphatase and protein-tyrosine phosphatase dephosphorylates PGP to form phosphatidylglycerol (PG). Last, cardiolipin synthase catalyzes the synthesis of cardiolipin by transferring a phosphatidyl group from a second CDP-diacylglycerol to PG. It requires a divalent metal cation cofactor. Newly synthesized cardiolipins undergo remodeling, a process carried out by the enzyme tafazzin. A mutated tafazzin gene disrupts this post-synthetic remodeling and causes Barth syndrome (BTHS), an X-linked human disease (PMID: 16973164). BTHS patients seem to lack acyl specificity and consequently, many potential cardiolipin species can exist (PMID: 16226238).

Reactions
1. NADH + Dihydroxyacetone phosphate + Hydrogen Ion => NAD + Glycerol 3-phosphate; catalyst: Glycerol-3-phosphate dehydrogenase [NAD(+)], cytoplasmic (GPD1)
2. Isotridecanoyl-CoA + Glycerol 3-phosphate => Coenzyme A + LPA(i-13:0/0:0); catalyst: Glycerol-3-phosphate acyltransferase 1, mitochondrial (GPAM)
3. LPA(i-13:0/0:0) + Isopentadecanoyl-CoA => Coenzyme A + PA(i-13:0/i-15:0); catalyst: 1-acyl-sn-glycerol-3-phosphate acyltransferase epsilon (AGPAT5)
4. PA(i-13:0/i-15:0) + Cytidine triphosphate => CDP-DG(i-13:0/i-15:0) + Pyrophosphate; catalyst: Phosphatidate cytidylyltransferase 2 (CDS2); EC 2.7.7.41
5. CDP-DG(i-13:0/i-15:0) + Glycerol 3-phosphate => Cytidine monophosphate + PGP(i-13:0/i-15:0); catalyst: CDP-diacylglycerol--glycerol-3-phosphate 3-phosphatidyltransferase, mitochondrial (PGS1); EC 2.7.8.5
6. Water + PGP(i-13:0/i-15:0) => PG(i-13:0/i-15:0) + Phosphate; catalyst: Phosphatidylglycerophosphatase and protein-tyrosine phosphatase 1 (PTPMT1)
7. PG(i-13:0/i-15:0) + CDP-DG(i-20:0/i-24:0) => Cytidine monophosphate + CL(i-13:0/i-15:0/i-20:0/i-24:0); catalyst: Cardiolipin synthase (CRLS1)

Linked pathways
Glycolysis via Dihydroxyacetone phosphate

Proteins
Phosphatidate cytidylyltransferase 2 (CDS2, O95674); Cardiolipin synthase (CRLS1, Q9UJA2); CDP-diacylglycerol--glycerol-3-phosphate 3-phosphatidyltransferase, mitochondrial (PGS1, Q32NB8); Glycerol-3-phosphate acyltransferase 1, mitochondrial (GPAM, Q9HCL2); Glycerol-3-phosphate dehydrogenase [NAD(+)], cytoplasmic (GPD1, P21695); Phosphatidylglycerophosphatase and protein-tyrosine phosphatase 1 (PTPMT1, Q8WUK0); 1-acyl-sn-glycerol-3-phosphate acyltransferase epsilon (AGPAT5, Q9NUQ2)

Metabolites
CDP-DG(i-13:0/i-15:0); CDP-DG(i-20:0/i-24:0); CL(i-13:0/i-15:0/i-20:0/i-24:0); Coenzyme A; Cytidine monophosphate; Cytidine triphosphate; Dihydroxyacetone phosphate; Glycerol 3-phosphate; Hydrogen Ion; Isopentadecanoyl-CoA; Isotridecanoyl-CoA; LPA(i-13:0/0:0); NAD; NADH; PA(i-13:0/i-15:0); PG(i-13:0/i-15:0); PGP(i-13:0/i-15:0); Phosphate; Pyrophosphate; Water

References
PMID 16678169, PMID 21173190, PMID 22409430, PMID 18238778, PMID 16460752, PMID 24549054, PMID 7772607, PMID 14702039, PMID 17974005